One subsystem of Alcanivorax-pacificus (paromita98/RECONSTRUCTION-OF-GENOME-SCALE-METABOLIC-MODEL), a genome-scale metabolic model of Isoalcanivorax pacificus: 51 reactions and 3 genes.

reaction | equation | compartment | EC | gene rule | PMID
sn-Glycerol-3-phosphate:NAD+ 2-oxidoreductase | H+ + NADH + Glycerone-phosphate → NAD + Glycerol-3-phosphate | cytosol | 1.1.1.8 | NZ_CP004387_1_1795828_1796835 | -
Acyl-CoA:sn-glycerol-3-phosphate 2-O-acyltransferase | Glycerol-3-phosphate + Acyl-CoA → CoA + 2-Acyl-sn-glycerol 3-phosphate | cytosol | 2.3.1.15 | NZ_CP004387_1_2777676_2780045 | -
Acyl-CoA:2-acyl-sn-glycerol-3-phosphate O-acyltransferase | Acyl-CoA + 2-Acyl-sn-glycerol 3-phosphate → H+ + CoA + 1,2-diacyl-sn-glycerol 3-phosphate | cytosol | 2.3.1.51 | NZ_CP004387_1_8417_7716 | -
CTP:phosphatidate cytidyltransferase | CTP + 1,2-diacyl-sn-glycerol 3-phosphate ⇌ PPi + H+ + CDP-diacylglycerol | cytosol | 2.7.7.41 | - | -
glycerol-3-phosphate acyltransferase (C12:0) | Glycerol-3-phosphate + Dodecanoyl-ACP → ACP + 1-dodecanoyl-sn-glycerol 3-phosphate | cytosol | 2.3.1.15 | NZ_CP004387_1_2777676_2780045 | -
1-tetradecanoyl-sn-glycerol 3-phosphate O-acyltransferase (n-C14:0) | H+ + Myristoyl-ACP + 1-tetradecanoyl-sn-glycerol 3-phosphate ⇌ ACP + 1,2-ditetradecanoyl-sn-glycerol 3-phosphate | cytosol | 2.3.1.51 | NZ_CP004387_1_8417_7716 | -
glycerol-3-phosphate acyltransferase (C14:0) | Glycerol-3-phosphate + Myristoyl-ACP ⇌ ACP + 1-tetradecanoyl-sn-glycerol 3-phosphate | cytosol | 2.3.1.15 | NZ_CP004387_1_2777676_2780045 | -
myristoyl-1-acylglycerol-3-phosphate O-acyltransferase | H+ + Myristoyl-CoA + 1-tetradecanoyl-sn-glycerol 3-phosphate → CoA + 1,2-ditetradecanoyl-sn-glycerol 3-phosphate | cytosol | 2.3.1.51 | NZ_CP004387_1_8417_7716 | -
CDP-diacylglycerol synthetase (n-C14:0) | CTP + 1,2-ditetradecanoyl-sn-glycerol 3-phosphate → PPi + H+ + CDP-1,2-ditetradecanoylglycerol | cytosol | 2.7.7.41 | - | -
1-tetradecanoyl-sn-glycerol 3-phosphate O-acyltransferase (n-C12:0) | H+ + Dodecanoyl-ACP + 1-dodecanoyl-sn-glycerol 3-phosphate → ACP + 1,2-didodecanoyl-sn-glycerol 3-phosphate | cytosol | 2.3.1.51 | NZ_CP004387_1_8417_7716 | -
CDP-diacylglycerol synthetase (n-C12:0) | CTP + 1,2-didodecanoyl-sn-glycerol 3-phosphate → PPi + H+ + CDP-1,2-didodecanoylglycerol | cytosol | 2.7.7.41 | - | -
glycerol-3-phosphate acyltransferase (C14:1) | H+ + Glycerol-3-phosphate + Tetradecenoyl-ACP → ACP + 1-tetradec-7-enoyl-sn-glycerol 3-phosphate | cytosol | 2.3.1.15 | NZ_CP004387_1_2777676_2780045 | -
1-tetradec-7-enoyl-sn-glycerol 3-phosphate O-acyltransferase (n-C14:1) | Tetradecenoyl-ACP + 1-tetradec-7-enoyl-sn-glycerol 3-phosphate → ACP + 1,2-ditetradec-7-enoyl-sn-glycerol 3-phosphate | cytosol | 2.3.1.51 | NZ_CP004387_1_8417_7716 | -
CDP-diacylglycerol synthetase (n-C14:1) | CTP + 1,2-ditetradec-7-enoyl-sn-glycerol 3-phosphate → PPi + H+ + CDP-1,2-ditetradec-7-enoylglycerol | cytosol | 2.7.7.41 | - | -
glycerol-3-phosphate acyltransferase (C16:0) | H+ + Glycerol-3-phosphate + Palmitoyl-ACP → ACP + 1-hexadecanoyl-sn-glycerol 3-phosphate | cytosol | 2.3.1.15 | NZ_CP004387_1_2777676_2780045 | -
1-hexadecanoyl-sn-glycerol 3-phosphate O-acyltransferase (n-C16:0) | Palmitoyl-ACP + 1-hexadecanoyl-sn-glycerol 3-phosphate → ACP + 1,2-dihexadecanoyl-sn-glycerol 3-phosphate | cytosol | 2.3.1.51 | NZ_CP004387_1_8417_7716 | -
CDP-diacylglycerol synthetase (n-C16:0) | CTP + 1,2-dihexadecanoyl-sn-glycerol 3-phosphate → PPi + H+ + CDP-1,2-dihexadecanoylglycerol | cytosol | 2.7.7.41 | - | -
glycerol-3-phosphate: acyl-coa acyltransferase (16:0) | CoA + 1-hexadecanoyl-sn-glycerol 3-phosphate → H+ + Glycerol-3-phosphate + Palmitoyl-CoA | cytosol | 2.3.1.15 | NZ_CP004387_1_2777676_2780045 | -
glycerol-3-phosphate acyltransferase (C16:1) | H+ + Glycerol-3-phosphate + Hexadecenoyl-ACP → ACP + 1-hexadec-9-enoyl-sn-glycerol 3-phosphate | cytosol | 2.3.1.15 | NZ_CP004387_1_2777676_2780045 | -
1-hexadec-7-enoyl-sn-glycerol 3-phosphate O-acyltransferase (n-C16:1) | Hexadecenoyl-ACP + 1-hexadec-9-enoyl-sn-glycerol 3-phosphate → ACP + 1,2-dihexadec-9-enoyl-sn-glycerol 3-phosphate | cytosol | 2.3.1.51 | NZ_CP004387_1_8417_7716 | -
CDP-diacylglycerol synthetase (n-C16:1) | CTP + 1,2-dihexadec-9-enoyl-sn-glycerol 3-phosphate → PPi + H+ + CDP-1,2-dihexadec-9-enoylglycerol | cytosol | 2.7.7.41 | - | -
glycerol-3-phosphate acyltransferase (C18:0) | Glycerol-3-phosphate + Octadecanoyl-ACP → ACP + 1-octadecanoyl-sn-glycerol 3-phosphate | cytosol | 2.3.1.15 | NZ_CP004387_1_2777676_2780045 | -
1-octadecanoyl-sn-glycerol 3-phosphate O-acyltransferase (n-C18:0) | H+ + Octadecanoyl-ACP + 1-octadecanoyl-sn-glycerol 3-phosphate → ACP + 1,2-dioctadecanoyl-sn-glycerol 3-phosphate | cytosol | 2.3.1.51 | NZ_CP004387_1_8417_7716 | -
CDP-diacylglycerol synthetase (n-C18:0) | CTP + 1,2-dioctadecanoyl-sn-glycerol 3-phosphate → PPi + H+ + CDP-1,2-dioctadecanoylglycerol | cytosol | 2.7.7.41 | - | -
stearoyl-1-acylglycerol-3-phosphate O-acyltransferase | H+ + strcoa + 1-octadecanoyl-sn-glycerol 3-phosphate → CoA + 1,2-dioctadecanoyl-sn-glycerol 3-phosphate | cytosol | 2.3.1.51 | NZ_CP004387_1_8417_7716 | -
glycerol-3-phosphate acyltransferase (C18:1) | H+ + Glycerol-3-phosphate + Octadecenoyl-ACP → ACP + 1-octadec-11-enoyl-sn-glycerol 3-phosphate | cytosol | 2.3.1.15 | NZ_CP004387_1_2777676_2780045 | -
1-octadec-7-enoyl-sn-glycerol 3-phosphate O-acyltransferase (n-C18:1) | Octadecenoyl-ACP + 1-octadec-11-enoyl-sn-glycerol 3-phosphate → ACP + 1,2-dioctadec-11-enoyl-sn-glycerol 3-phosphate | cytosol | 2.3.1.51 | NZ_CP004387_1_8417_7716 | -
CDP-diacylglycerol synthetase (n-C18:1) | CTP + 1,2-dioctadec-11-enoyl-sn-glycerol 3-phosphate → PPi + H+ + CDP-1,2-dioctadec-11-enoylglycerol | cytosol | 2.7.7.41 | - | -
myristoyl-glycerol-3-phosphate O-acyltransferase | Glycerol-3-phosphate + Myristoyl-CoA → CoA + 1-tetradecanoyl-sn-glycerol 3-phosphate | cytosol | 2.3.1.15 | NZ_CP004387_1_2777676_2780045 | -
acyl-CoA:sn-glycerol-3-phosphate 1-O-acyltransferase | Glycerol-3-phosphate + strcoa → CoA + 1-octadecanoyl-sn-glycerol 3-phosphate | cytosol | 2.3.1.15 | NZ_CP004387_1_2777676_2780045 | -
isoheptadecanoyl-glycerol-3-phosphate O-acyltransferase | Glycerol-3-phosphate + fa11coa → CoA + 1-isoheptadecanoyl-sn-glycerol 3-phosphate | cytosol | 2.3.1.15 | NZ_CP004387_1_2777676_2780045 | -
isoheptadecanoyl-1-acylglycerol-3-phosphate O-acyltransferase | fa11coa + 1-isoheptadecanoyl-sn-glycerol 3-phosphate → H+ + CoA + 1,2-diisoheptadecanoyl-sn-glycerol 3-phosphate | cytosol | 2.3.1.51 | NZ_CP004387_1_8417_7716 | -
isoheptadecanoyl-phosphatidate cytidylyltransferase | CTP + 1,2-diisoheptadecanoyl-sn-glycerol 3-phosphate ⇌ PPi + H+ + CDP-1,2-diisoheptadecanoylglycerol | cytosol | 2.7.7.41 | - | -
anteisoheptadecanoyl-glycerol-3-phosphate O-acyltransferase | Glycerol-3-phosphate + fa12coa → CoA + 1-anteisoheptadecanoyl-sn-glycerol 3-phosphate | cytosol | 2.3.1.15 | NZ_CP004387_1_2777676_2780045 | -
anteisoheptadecanoyl-1-acylglycerol-3-phosphate O-acyltransferase | fa12coa + 1-anteisoheptadecanoyl-sn-glycerol 3-phosphate → H+ + CoA + 1,2-dianteisoheptadecanoyl-sn-glycerol 3-phosphate | cytosol | 2.3.1.51 | NZ_CP004387_1_8417_7716 | -
anteisoheptadecanoyl-phosphatidate cytidylyltransferase | CTP + 1,2-dianteisoheptadecanoyl-sn-glycerol 3-phosphate ⇌ PPi + H+ + CDP-1,2-dianteisoheptadecanoylglycerol | cytosol | 2.7.7.41 | - | -
isotetradecanoyl-glycerol-3-phosphate O-acyltransferase | Glycerol-3-phosphate + fa1coa → CoA + 1-isotetradecanoyl-sn-glycerol 3-phosphate | cytosol | 2.3.1.15 | NZ_CP004387_1_2777676_2780045 | -
isotetradecanoyl-1-acylglycerol-3-phosphate O-acyltransferase | fa1coa + 1-isotetradecanoyl-sn-glycerol 3-phosphate → H+ + CoA + 1,2-diisotetradecanoyl-sn-glycerol 3-phosphate | cytosol | 2.3.1.51 | NZ_CP004387_1_8417_7716 | -
isotetradecanoyl-phosphatidate cytidylyltransferase | CTP + 1,2-diisotetradecanoyl-sn-glycerol 3-phosphate ⇌ PPi + H+ + CDP-1,2-diisotetradecanoylglycerol | cytosol | 2.7.7.41 | - | -
isopentadecanoyl-glycerol-3-phosphate O-acyltransferase | Glycerol-3-phosphate + fa3coa → CoA + 1-isopentadecanoyl-sn-glycerol 3-phosphate | cytosol | 2.3.1.15 | NZ_CP004387_1_2777676_2780045 | -
isopentadecanoyl-1-acylglycerol-3-phosphate O-acyltransferase | fa3coa + 1-isopentadecanoyl-sn-glycerol 3-phosphate → H+ + CoA + 1,2-diisopentadecanoyl-sn-glycerol 3-phosphate | cytosol | 2.3.1.51 | NZ_CP004387_1_8417_7716 | -
isopentadecanoyl-phosphatidate cytidylyltransferase | CTP + 1,2-diisopentadecanoyl-sn-glycerol 3-phosphate ⇌ PPi + H+ + CDP-1,2-diisopentadecanoylglycerol | cytosol | 2.7.7.41 | - | -
anteisopentadecanoyl-glycerol-3-phosphate O-acyltransferase | Glycerol-3-phosphate + fa4coa → CoA + 1-anteisopentadecanoyl-sn-glycerol 3-phosphate | cytosol | 2.3.1.15 | NZ_CP004387_1_2777676_2780045 | -
anteisopentadecanoyl-1-acylglycerol-3-phosphate O-acyltransferase | fa4coa + 1-anteisopentadecanoyl-sn-glycerol 3-phosphate → H+ + CoA + 1,2-dianteisopentadecanoyl-sn-glycerol 3-phosphate | cytosol | 2.3.1.51 | NZ_CP004387_1_8417_7716 | -
anteisopentadecanoyl-phosphatidate cytidylyltransferase | CTP + 1,2-dianteisopentadecanoyl-sn-glycerol 3-phosphate ⇌ PPi + H+ + CDP-1,2-dianteisopentadecanoylglycerol | cytosol | 2.7.7.41 | - | -
isohexadecanoyl-glycerol-3-phosphate O-acyltransferase | Glycerol-3-phosphate + fa6coa → CoA + 1-isohexadecanoyl-sn-glycerol 3-phosphate | cytosol | 2.3.1.15 | NZ_CP004387_1_2777676_2780045 | -
isohexadecanoyl-1-acylglycerol-3-phosphate O-acyltransferase | fa6coa + 1-isohexadecanoyl-sn-glycerol 3-phosphate → H+ + CoA + 1,2-diisohexadecanoyl-sn-glycerol 3-phosphate | cytosol | 2.3.1.51 | NZ_CP004387_1_8417_7716 | -
isohexadecanoyl-phosphatidate cytidylyltransferase | CTP + 1,2-diisohexadecanoyl-sn-glycerol 3-phosphate ⇌ PPi + H+ + CDP-1,2-diisohexadecanoylglycerol | cytosol | 2.7.7.41 | - | -
palmitoyl-1-acylglycerol-3-phosphate O-acyltransferase | Palmitoyl-CoA + 1-hexadecanoyl-sn-glycerol 3-phosphate → CoA + 1,2-dihexadecanoyl-sn-glycerol 3-phosphate | cytosol | 2.3.1.51 | NZ_CP004387_1_8417_7716 | -
sn-Glycerol-3-phosphate:NADP+ 2-oxidoreductase | H+ + NADPH + Glycerone-phosphate → NADP + Glycerol-3-phosphate | cytosol | 1.1.1.94 | NZ_CP004387_1_1795828_1796835 | -
CDP-2-O-(3'-hydroxy)geranyl-3-O-geranyl-sn-glycerol synthase | CTP + 2-O-(3’-hydroxy)geranyl-3-O-geranyl-sn-glycerol → PPi + CDP-2-O-(3’-hydroxy)geranyl-3-O-geranyl-sn-glycerol | cytosol | 2.7.7.41 | - | -

Genes: NZ_CP004387_1_1795828_1796835, NZ_CP004387_1_8417_7716, NZ_CP004387_1_2777676_2780045

Subsystem: CDP-diacylglycerol biosynthesis II